modelSCE_PH20 (edkerk/pcSecYeastSpecies): Transport (part 23 of 40)
Organism: Saccharomyces cerevisiae S288C
9745 reactions and 290 genes.
The model file names no subsystems; reactions are grouped by the subsystem or pathway that their identifiers have in BiGG, VMH, KEGG or MetaCyc, so a group may be only a fragment of its pathway.

5547. YIL048W_COPII_common_ERGLA_Ypt1p_Uso1p_bug1p_Bet3p_Bet5p_Trs20p_Trs23p_Trs31p_Trs33p COPII fusion
   H2O [cytoplasm] + GTP [cytoplasm] + YIL048W_COP_coated [cytoplasm] => H+ [cytoplasm] + phosphate [cytoplasm] + GDP [cytoplasm] + YIL048W [Golgi]

5548. YIL048W mature GLER COPI formation Arf1p Gea1p Gea2p Rer1p Erd2p Cop1p Sec26p Sec27p Sec21p Ret2p Sec28p Ret3p
   2 H2O [cytoplasm] + 2 GTP [cytoplasm] + YIL048W_mature [Golgi] => 2 H+ [cytoplasm] + 2 phosphate [cytoplasm] + 2 GDP [cytoplasm] + YIL048W_mature_COPI_G1 [cytoplasm]

5549. YIL048W mature GLER COPI uncoating and fission Rer1p Ret2p Cop1p Sec27p Sec21p Bet1p
   YIL048W_mature_COPI_G1 [cytoplasm] => YIL048W_mature [endoplasmic reticulum]

5550. YIL048W_mature_GLER3_final demand
   YIL048W_mature [endoplasmic reticulum] => YIL048W_folding [endoplasmic reticulum membrane]

5551. r_3813_1_fwd_complex_formation
   YIL048W_folding [endoplasmic reticulum membrane] => r_3813_1_fwd_complex [cytoplasm]

5552. r_3813_1_rvs_complex_formation
   YIL048W_folding [endoplasmic reticulum membrane] => r_3813_1_rvs_complex [cytoplasm]

5553. r_3814_1_fwd_complex_formation
   YIL048W_folding [endoplasmic reticulum membrane] => r_3814_1_fwd_complex [cytoplasm]

5554. r_3814_1_rvs_complex_formation
   YIL048W_folding [endoplasmic reticulum membrane] => r_3814_1_rvs_complex [cytoplasm]

5555. r_3815_1_fwd_complex_formation
   YIL048W_folding [endoplasmic reticulum membrane] => r_3815_1_fwd_complex [cytoplasm]

5556. r_3815_1_rvs_complex_formation
   YIL048W_folding [endoplasmic reticulum membrane] => r_3815_1_rvs_complex [cytoplasm]

5557. r_3816_1_fwd_complex_formation
   YIL048W_folding [endoplasmic reticulum membrane] => r_3816_1_fwd_complex [cytoplasm]

5558. r_3816_1_rvs_complex_formation
   YIL048W_folding [endoplasmic reticulum membrane] => r_3816_1_rvs_complex [cytoplasm]

5559. r_3817_1_fwd_complex_formation
   YIL048W_folding [endoplasmic reticulum membrane] => r_3817_1_fwd_complex [cytoplasm]

5560. r_3817_1_rvs_complex_formation
   YIL048W_folding [endoplasmic reticulum membrane] => r_3817_1_rvs_complex [cytoplasm]

5561. r_3818_1_fwd_complex_formation
   YIL048W_folding [endoplasmic reticulum membrane] => r_3818_1_fwd_complex [cytoplasm]

5562. r_3818_1_rvs_complex_formation
   YIL048W_folding [endoplasmic reticulum membrane] => r_3818_1_rvs_complex [cytoplasm]

5563. r_3819_1_fwd_complex_formation
   YIL048W_folding [endoplasmic reticulum membrane] => r_3819_1_fwd_complex [cytoplasm]

5564. r_3819_1_rvs_complex_formation
   YIL048W_folding [endoplasmic reticulum membrane] => r_3819_1_rvs_complex [cytoplasm]

5565. r_3820_1_fwd_complex_formation
   YIL048W_folding [endoplasmic reticulum membrane] => r_3820_1_fwd_complex [cytoplasm]

5566. r_3820_1_rvs_complex_formation
   YIL048W_folding [endoplasmic reticulum membrane] => r_3820_1_rvs_complex [cytoplasm]

5567. r_3893_fwd_complex_formation
   YIL048W_folding [endoplasmic reticulum membrane] => r_3893_fwd_complex [cytoplasm]

5568. r_3893_rvs_complex_formation
   YIL048W_folding [endoplasmic reticulum membrane] => r_3893_rvs_complex [cytoplasm]

5569. r_3894_fwd_complex_formation
   YIL048W_folding [endoplasmic reticulum membrane] => r_3894_fwd_complex [cytoplasm]

5570. r_3894_rvs_complex_formation
   YIL048W_folding [endoplasmic reticulum membrane] => r_3894_rvs_complex [cytoplasm]

5571. r_3895_fwd_complex_formation
   YIL048W_folding [endoplasmic reticulum membrane] => r_3895_fwd_complex [cytoplasm]

5572. r_3895_rvs_complex_formation
   YIL048W_folding [endoplasmic reticulum membrane] => r_3895_rvs_complex [cytoplasm]

5573. r_3896_fwd_complex_formation
   YIL048W_folding [endoplasmic reticulum membrane] => r_3896_fwd_complex [cytoplasm]

5574. r_3896_rvs_complex_formation
   YIL048W_folding [endoplasmic reticulum membrane] => r_3896_rvs_complex [cytoplasm]

5575. r_3897_fwd_complex_formation
   YIL048W_folding [endoplasmic reticulum membrane] => r_3897_fwd_complex [cytoplasm]

5576. r_3897_rvs_complex_formation
   YIL048W_folding [endoplasmic reticulum membrane] => r_3897_rvs_complex [cytoplasm]

5577. r_3898_fwd_complex_formation
   YIL048W_folding [endoplasmic reticulum membrane] => r_3898_fwd_complex [cytoplasm]

5578. r_3898_rvs_complex_formation
   YIL048W_folding [endoplasmic reticulum membrane] => r_3898_rvs_complex [cytoplasm]

5579. r_3899_fwd_complex_formation
   YIL048W_folding [endoplasmic reticulum membrane] => r_3899_fwd_complex [cytoplasm]

5580. r_3899_rvs_complex_formation
   YIL048W_folding [endoplasmic reticulum membrane] => r_3899_rvs_complex [cytoplasm]

5581. r_3900_fwd_complex_formation
   YIL048W_folding [endoplasmic reticulum membrane] => r_3900_fwd_complex [cytoplasm]

5582. r_3900_rvs_complex_formation
   YIL048W_folding [endoplasmic reticulum membrane] => r_3900_rvs_complex [cytoplasm]

5583. YIL066C_Post_translation_PSTA_sec_BIP_NEFS_complex
   22 H2O [cytoplasm] + 22 ATP [cytoplasm] + YIL066C_translocate_3 [cytoplasm] => 22 H+ [cytoplasm] + 22 phosphate [cytoplasm] + 22 ADP [cytoplasm] + YIL066C [endoplasmic reticulum]

5584. YIL066C_DSB_Survaliancecplx formation of misfoled protein_Yos9p_Hrd1p_Hrd3p
   8 Ubiquitin_for_Transfer [cytoplasm] + YIL066C_DSB_misf_G5 [endoplasmic reticulum] => 8 Ubiquitin [cytoplasm] + YIL066C_DSB_misf_G6 [cytoplasm]

5585. YIL066C_DSB_COPII_common_ERGLA_Sec12p_Sar1p_Sec23p_Sec24p_Erv29p COPII formation
   YIL066C_DSB_COP_coated [endoplasmic reticulum] => YIL066C_DSB_COP_coated [cytoplasm]

5586. YIL066C_DSB_COPII_common_ERGLA_Ypt1p_Uso1p_bug1p_Bet3p_Bet5p_Trs20p_Trs23p_Trs31p_Trs33p COPII fusion
   H2O [cytoplasm] + GTP [cytoplasm] + YIL066C_DSB_COP_coated [cytoplasm] => H+ [cytoplasm] + phosphate [cytoplasm] + GDP [cytoplasm] + YIL066C_DSB [Golgi]

5587. YIL066C DSB mature transportFromGolgiToOthercompartment
   YIL066C_DSB_mature [Golgi] => YIL066C_folding [cytoplasm]

5588. Importing YIL094C into m
   YIL094C_peptide [cytoplasm] => YIL094C_peptide [mitochondrion]

5589. export YIL094C subunit from m
   YIL094C_subunit [mitochondrion] => YIL094C_subunit [cytoplasm]

5590. YIL099W Signal peptidase
   H2O [cytoplasm] + YIL099W_translocate_3 [cytoplasm] => YIL099W [endoplasmic reticulum] + YIL099W_sp [endoplasmic reticulum]

5591. YIL099W_export sp to cytosol
   YIL099W_sp [endoplasmic reticulum] => YIL099W_sp [cytoplasm]

5592. YIL099W_Survaliancecplx formation of misfoled protein_Yos9p_Hrd1p_Hrd3p
   8 Ubiquitin_for_Transfer [cytoplasm] + YIL099W_misf_G5 [endoplasmic reticulum] => 8 Ubiquitin [cytoplasm] + YIL099W_misf_G6 [cytoplasm]

5593. YIL099W_COPII_common_ERGLA_Sec12p_Sar1p_Sec23p_Sec24p_Erv29p COPII formation
   YIL099W_COP_coated [endoplasmic reticulum] => YIL099W_COP_coated [cytoplasm]

5594. YIL099W_COPII_common_ERGLA_Ypt1p_Uso1p_bug1p_Bet3p_Bet5p_Trs20p_Trs23p_Trs31p_Trs33p COPII fusion
   H2O [cytoplasm] + GTP [cytoplasm] + YIL099W_COP_coated [cytoplasm] => H+ [cytoplasm] + phosphate [cytoplasm] + GDP [cytoplasm] + YIL099W [Golgi]

5595. YIL099W mature CPYI Gga1p Gga2p Arf1p Apl4p Apl2p Apm1p Aps1p Chc1p Clc1p Pep12p Vps45p Vps5p Swa2p
   4 H2O [cytoplasm] + 4 GTP [cytoplasm] + YIL099W_mature [Golgi] => 4 H+ [cytoplasm] + 4 phosphate [cytoplasm] + 4 GDP [cytoplasm] + YIL099W_mature_CPY_G1 [vacuole]

5596. YIL099W mature CPYII Vps4p Vps27p Apl6p Aps3p Apm3p Apl5p Vam3p
   H2O [cytoplasm] + ATP [cytoplasm] + YIL099W_mature_CPY_G1 [vacuole] => H+ [cytoplasm] + phosphate [cytoplasm] + ADP [cytoplasm] + YIL099W_folding [vacuole]

5597. r_0464_complex_formation
   YIL099W_folding [vacuole] => r_0464_complex [cytoplasm]

5598. Importing YIL111W into m
   YIL111W_peptide [cytoplasm] => YIL111W_peptide [mitochondrion]

5599. export YIL111W subunit from m
   YIL111W_subunit [mitochondrion] => YIL111W_subunit [cytoplasm]

5600. YIL124W_Post_translation_PSTA_sec_BIP_NEFS_complex
   7 H2O [cytoplasm] + 7 ATP [cytoplasm] + YIL124W_translocate_3 [cytoplasm] => 7 H+ [cytoplasm] + 7 phosphate [cytoplasm] + 7 ADP [cytoplasm] + YIL124W [endoplasmic reticulum]

5601. YIL124W_Survaliancecplx formation of misfoled protein_Yos9p_Hrd1p_Hrd3p
   8 Ubiquitin_for_Transfer [cytoplasm] + YIL124W_misf_G5 [endoplasmic reticulum] => 8 Ubiquitin [cytoplasm] + YIL124W_misf_G6 [cytoplasm]

5602. YIL124W_COPII_common_ERGLA_Sec12p_Sar1p_Sec23p_Sec24p_Erv29p COPII formation
   YIL124W_COP_coated [endoplasmic reticulum] => YIL124W_COP_coated [cytoplasm]

5603. YIL124W_COPII_common_ERGLA_Ypt1p_Uso1p_bug1p_Bet3p_Bet5p_Trs20p_Trs23p_Trs31p_Trs33p COPII fusion
   H2O [cytoplasm] + GTP [cytoplasm] + YIL124W_COP_coated [cytoplasm] => H+ [cytoplasm] + phosphate [cytoplasm] + GDP [cytoplasm] + YIL124W [Golgi]

5604. YIL124W mature GLER COPI formation Arf1p Gea1p Gea2p Rer1p Erd2p Cop1p Sec26p Sec27p Sec21p Ret2p Sec28p Ret3p
   2 H2O [cytoplasm] + 2 GTP [cytoplasm] + YIL124W_mature [Golgi] => 2 H+ [cytoplasm] + 2 phosphate [cytoplasm] + 2 GDP [cytoplasm] + YIL124W_mature_COPI_G1 [cytoplasm]

5605. YIL124W mature GLER COPI uncoating and fission Rer1p Ret2p Cop1p Sec27p Sec21p Bet1p
   YIL124W_mature_COPI_G1 [cytoplasm] => YIL124W_mature [endoplasmic reticulum]

5606. Importing YIL125W into m
   YIL125W_peptide [cytoplasm] => YIL125W_peptide [mitochondrion]

5607. export YIL125W subunit from m
   YIL125W_subunit [mitochondrion] => YIL125W_subunit [cytoplasm]

5608. Importing YIL134W into m
   YIL134W_peptide [cytoplasm] => YIL134W_peptide [mitochondrion]

5609. export YIL134W subunit from m
   YIL134W_subunit [mitochondrion] => YIL134W_subunit [cytoplasm]

5610. Importing YIL155C into m
   YIL155C_peptide [cytoplasm] => YIL155C_peptide [mitochondrion]

5611. export YIL155C subunit from m
   YIL155C_subunit [mitochondrion] => YIL155C_subunit [cytoplasm]

5612. Importing YIL160C into m
   YIL160C_peptide [cytoplasm] => YIL160C_peptide [mitochondrion]

5613. export YIL160C subunit from m
   YIL160C_subunit [mitochondrion] => YIL160C_subunit [cytoplasm]

5614. YIL162W Signal peptidase
   H2O [cytoplasm] + YIL162W_translocate_3 [cytoplasm] => YIL162W [endoplasmic reticulum] + YIL162W_sp [endoplasmic reticulum]

5615. YIL162W_export sp to cytosol
   YIL162W_sp [endoplasmic reticulum] => YIL162W_sp [cytoplasm]

5616. YIL162W_M9_Survaliancecplx formation of misfoled protein_Yos9p_Hrd1p_Hrd3p
   8 Ubiquitin_for_Transfer [cytoplasm] + YIL162W_M9_misf_G5 [endoplasmic reticulum] => 8 Ubiquitin [cytoplasm] + YIL162W_M9_misf_G6 [cytoplasm]

5617. YIL162W M9 ERAD sec Dsk2p Rad23p Png1p Uba1p complex
   YIL162W_M9_misf_G6 [cytoplasm] => 26 N-acetyl-alpha-D-glucosamine 1-phosphate [cytoplasm] + 91 D-mannose [endoplasmic reticulum] + YIL162W_misfolding [cytoplasm]

5618. YIL162W_M8_COPII_common_ERGLA_Sec12p_Sar1p_Sec23p_Sec24p_Erv29p COPII formation
   YIL162W_M8_COP_coated [endoplasmic reticulum] => YIL162W_M8_COP_coated [cytoplasm]

5619. YIL162W_M8_COPII_common_ERGLA_Ypt1p_Uso1p_bug1p_Bet3p_Bet5p_Trs20p_Trs23p_Trs31p_Trs33p COPII fusion
   H2O [cytoplasm] + GTP [cytoplasm] + YIL162W_M8_COP_coated [cytoplasm] => H+ [cytoplasm] + phosphate [cytoplasm] + GDP [cytoplasm] + YIL162W_M8 [Golgi]

5620. YIL162W M8 GNG G4 mature HDSVI Arf1p Pep12p Swa2p Chc1p Clc1p Apl4p Apl2p Apm1p Aps1p
   H2O [cytoplasm] + GTP [cytoplasm] + YIL162W_M8_GNG_G4_mature [Golgi] => H+ [cytoplasm] + phosphate [cytoplasm] + GDP [cytoplasm] + YIL162W_M8_GNG_G4_mature [cell envelope]

5621. YIL162W M8 GNG G4 mature HDSVII Vps1p Chc1p Clc1p
   H2O [cytoplasm] + GTP [cytoplasm] + YIL162W_M8_GNG_G4_mature [cell envelope] => H+ [cytoplasm] + phosphate [cytoplasm] + GDP [cytoplasm] + YIL162W_folding [extracellular]

5622. r_1024_complex_formation
   8 YIL162W_folding [extracellular] => r_1024_complex [cytoplasm]

5623. YIR028W_Post_translation_PSTA_sec_BIP_NEFS_complex
   16 H2O [cytoplasm] + 16 ATP [cytoplasm] + YIR028W_translocate_3 [cytoplasm] => 16 H+ [cytoplasm] + 16 phosphate [cytoplasm] + 16 ADP [cytoplasm] + YIR028W [endoplasmic reticulum]

5624. YIR028W_Survaliancecplx formation of misfoled protein_Yos9p_Hrd1p_Hrd3p
   8 Ubiquitin_for_Transfer [cytoplasm] + YIR028W_misf_G5 [endoplasmic reticulum] => 8 Ubiquitin [cytoplasm] + YIR028W_misf_G6 [cytoplasm]

5625. YIR028W_COPII_common_ERGLA_Sec12p_Sar1p_Sec23p_Sec24p_Erv29p COPII formation
   YIR028W_COP_coated [endoplasmic reticulum] => YIR028W_COP_coated [cytoplasm]

5626. YIR028W_COPII_common_ERGLA_Ypt1p_Uso1p_bug1p_Bet3p_Bet5p_Trs20p_Trs23p_Trs31p_Trs33p COPII fusion
   H2O [cytoplasm] + GTP [cytoplasm] + YIR028W_COP_coated [cytoplasm] => H+ [cytoplasm] + phosphate [cytoplasm] + GDP [cytoplasm] + YIR028W [Golgi]

5627. YIR028W mature LDSV Arf1p Sec3p Sec5p Sec6p Sec8p Sec10p Sec15p Exo70p Exo84p Sec4p Chc1p Clc1p
   H2O [cytoplasm] + GTP [cytoplasm] + YIR028W_mature [Golgi] => H+ [cytoplasm] + phosphate [cytoplasm] + GDP [cytoplasm] + YIR028W_folding [cell envelope]

5628. r_1114_complex_formation
   YIR028W_folding [cell envelope] => r_1114_complex [cytoplasm]

5629. YIR037W_Post_translation_PSTA_sec_BIP_NEFS_complex
   4 H2O [cytoplasm] + 4 ATP [cytoplasm] + YIR037W_translocate_3 [cytoplasm] => 4 H+ [cytoplasm] + 4 phosphate [cytoplasm] + 4 ADP [cytoplasm] + YIR037W [endoplasmic reticulum]

5630. YIR037W_DSB_Survaliancecplx formation of misfoled protein_Yos9p_Hrd1p_Hrd3p
   8 Ubiquitin_for_Transfer [cytoplasm] + YIR037W_DSB_misf_G5 [endoplasmic reticulum] => 8 Ubiquitin [cytoplasm] + YIR037W_DSB_misf_G6 [cytoplasm]

5631. YIR037W_DSB_COPII_common_ERGLA_Sec12p_Sar1p_Sec23p_Sec24p_Erv29p COPII formation
   YIR037W_DSB_COP_coated [endoplasmic reticulum] => YIR037W_DSB_COP_coated [cytoplasm]

5632. YIR037W_DSB_COPII_common_ERGLA_Ypt1p_Uso1p_bug1p_Bet3p_Bet5p_Trs20p_Trs23p_Trs31p_Trs33p COPII fusion
   H2O [cytoplasm] + GTP [cytoplasm] + YIR037W_DSB_COP_coated [cytoplasm] => H+ [cytoplasm] + phosphate [cytoplasm] + GDP [cytoplasm] + YIR037W_DSB [Golgi]

5633. YIR037W DSB mature transportFromGolgiToOthercompartment
   YIR037W_DSB_mature [Golgi] => YIR037W_folding [cytoplasm]

5634. YIR038C_Post_translation_PSTA_sec_BIP_NEFS_complex
   6 H2O [cytoplasm] + 6 ATP [cytoplasm] + YIR038C_translocate_3 [cytoplasm] => 6 H+ [cytoplasm] + 6 phosphate [cytoplasm] + 6 ADP [cytoplasm] + YIR038C [endoplasmic reticulum]

5635. YIR038C_Survaliancecplx formation of misfoled protein_Yos9p_Hrd1p_Hrd3p
   8 Ubiquitin_for_Transfer [cytoplasm] + YIR038C_misf_G5 [endoplasmic reticulum] => 8 Ubiquitin [cytoplasm] + YIR038C_misf_G6 [cytoplasm]

5636. YIR038C_COPII_common_ERGLA_Sec12p_Sar1p_Sec23p_Sec24p_Erv29p COPII formation
   YIR038C_COP_coated [endoplasmic reticulum] => YIR038C_COP_coated [cytoplasm]

5637. YIR038C_COPII_common_ERGLA_Ypt1p_Uso1p_bug1p_Bet3p_Bet5p_Trs20p_Trs23p_Trs31p_Trs33p COPII fusion
   H2O [cytoplasm] + GTP [cytoplasm] + YIR038C_COP_coated [cytoplasm] => H+ [cytoplasm] + phosphate [cytoplasm] + GDP [cytoplasm] + YIR038C [Golgi]

5638. YIR038C mature GLER COPI formation Arf1p Gea1p Gea2p Rer1p Erd2p Cop1p Sec26p Sec27p Sec21p Ret2p Sec28p Ret3p
   2 H2O [cytoplasm] + 2 GTP [cytoplasm] + YIR038C_mature [Golgi] => 2 H+ [cytoplasm] + 2 phosphate [cytoplasm] + 2 GDP [cytoplasm] + YIR038C_mature_COPI_G1 [cytoplasm]

5639. YIR038C mature GLER COPI uncoating and fission Rer1p Ret2p Cop1p Sec27p Sec21p Bet1p
   YIR038C_mature_COPI_G1 [cytoplasm] => YIR038C_mature [endoplasmic reticulum]

5640. YIR038C_mature_GLER3_final demand
   YIR038C_mature [endoplasmic reticulum] => YIR038C_folding [endoplasmic reticulum membrane]

5641. r_4199_fwd_complex_formation
   YIR038C_folding [endoplasmic reticulum membrane] => r_4199_fwd_complex [cytoplasm]

5642. r_4199_rvs_complex_formation
   YIR038C_folding [endoplasmic reticulum membrane] => r_4199_rvs_complex [cytoplasm]

5643. Importing YJL003W into m
   YJL003W_peptide [cytoplasm] => YJL003W_peptide [mitochondrion]

5644. export YJL003W subunit from m
   YJL003W_subunit [mitochondrion] => YJL003W_subunit [cytoplasm]

5645. Importing YJL026W into n
   YJL026W_peptide [cytoplasm] => YJL026W_peptide [nucleus]

5646. export YJL026W subunit from n
   YJL026W_subunit [nucleus] => YJL026W_subunit [cytoplasm]

5647. Importing YJL045W into m
   YJL045W_peptide [cytoplasm] => YJL045W_peptide [mitochondrion]

5648. export YJL045W subunit from m
   YJL045W_subunit [mitochondrion] => YJL045W_subunit [cytoplasm]

5649. Importing YJL046W into m
   YJL046W_peptide [cytoplasm] => YJL046W_peptide [mitochondrion]

5650. export YJL046W subunit from m
   YJL046W_subunit [mitochondrion] => YJL046W_subunit [cytoplasm]

5651. YJL062W Signal peptidase
   H2O [cytoplasm] + YJL062W_translocate_3 [cytoplasm] => YJL062W [endoplasmic reticulum] + YJL062W_sp [endoplasmic reticulum]

5652. YJL062W_export sp to cytosol
   YJL062W_sp [endoplasmic reticulum] => YJL062W_sp [cytoplasm]

5653. YJL062W_GPI_removes the acyl chain from the inositol_Bst1p
   YJL062W_GPI_G1 [endoplasmic reticulum] => palmitate [endoplasmic reticulum membrane] + YJL062W_GPI_G2 [endoplasmic reticulum]

5654. YJL062W GPI G6 M9 ERADM sec Sbh1p Sss1p Ssh1p Cdc48p Ubx2p Ufd1p Npl4p complex
   8 Ubiquitin_for_Transfer [cytoplasm] + YJL062W_GPI_G6_M9_misf_G5 [endoplasmic reticulum] => 8 Ubiquitin [cytoplasm] + YJL062W_GPI_G6_M9_misf_G6 [cytoplasm]

5655. YJL062W GPI G6 M9 ERAD sec Dsk2p Rad23p Png1p Uba1p complex
   YJL062W_GPI_G6_M9_misf_G6 [cytoplasm] => 8 N-acetyl-alpha-D-glucosamine 1-phosphate [cytoplasm] + 28 D-mannose [endoplasmic reticulum] + YJL062W_misfolding [cytoplasm]

5656. YJL062W_GPI_G6_M8_COPII_GPI_ERGLB_Sec13p_Sec31p_Sec16p_Sed4p_Sec5p_Sec17p COPII formation
   YJL062W_GPI_G6_M8_GPI_G1_COP [endoplasmic reticulum] => YJL062W_GPI_G6_M8_GPI_G2_COP [cytoplasm]

5657. YJL062W_GPI_G6_M8_COPII_GPI_ERGLB_Ypt1p_Uso1p_bug1p_Bet3p_Bet5p_Trs20p_Trs23p_Trs31p_Trs33p COPII fusion
   H2O [cytoplasm] + GTP [cytoplasm] + YJL062W_GPI_G6_M8_GPI_G2_COP [cytoplasm] => H+ [cytoplasm] + phosphate [cytoplasm] + GDP [cytoplasm] + YJL062W_GPI_G6_M8 [Golgi]

5658. YJL062W GPI G6 M8 GNG G4 mature GLER COPI formation Arf1p Gea1p Gea2p Rer1p Erd2p Cop1p Sec26p Sec27p Sec21p Ret2p Sec28p Ret3p
   2 H2O [cytoplasm] + 2 GTP [cytoplasm] + YJL062W_GPI_G6_M8_GNG_G4_mature [Golgi] => 2 H+ [cytoplasm] + 2 phosphate [cytoplasm] + 2 GDP [cytoplasm] + YJL062W_GPI_G6_M8_GNG_G4_mature_COPI_G1 [cytoplasm]

5659. YJL062W GPI G6 M8 GNG G4 mature GLER COPI uncoating and fission Rer1p Ret2p Cop1p Sec27p Sec21p Bet1p
   YJL062W_GPI_G6_M8_GNG_G4_mature_COPI_G1 [cytoplasm] => YJL062W_mature [endoplasmic reticulum]

5660. YJL062W_GPI_G6_M8_GNG_G4_mature_GLER3_final demand
   YJL062W_mature [endoplasmic reticulum] => YJL062W_folding [endoplasmic reticulum membrane]

5661. r_4710_1_complex_formation
   YJL062W_folding [endoplasmic reticulum membrane] => r_4710_1_complex [cytoplasm]

5662. Importing YJL071W into m
   YJL071W_peptide [cytoplasm] => YJL071W_peptide [mitochondrion]

5663. export YJL071W subunit from m
   YJL071W_subunit [mitochondrion] => YJL071W_subunit [cytoplasm]

5664. YJL091C_Post_translation_PSTB_sec_Get1_Get2_complex
   YJL091C_translocate_2 [cytoplasm] => YJL091C [endoplasmic reticulum]

5665. YJL091C_GPI_removes the acyl chain from the inositol_Bst1p
   YJL091C_GPI_G1 [endoplasmic reticulum] => palmitate [endoplasmic reticulum membrane] + YJL091C_GPI_G2 [endoplasmic reticulum]

5666. YJL091C GPI G6 ERADM sec Sbh1p Sss1p Ssh1p Cdc48p Ubx2p Ufd1p Npl4p complex
   8 Ubiquitin_for_Transfer [cytoplasm] + YJL091C_GPI_G6_misf_G5 [endoplasmic reticulum] => 8 Ubiquitin [cytoplasm] + YJL091C_GPI_G6_misf_G6 [cytoplasm]

5667. YJL091C_GPI_G6_COPII_GPI_ERGLB_Sec13p_Sec31p_Sec16p_Sed4p_Sec5p_Sec17p COPII formation
   YJL091C_GPI_G6_GPI_G1_COP [endoplasmic reticulum] => YJL091C_GPI_G6_GPI_G2_COP [cytoplasm]

5668. YJL091C_GPI_G6_COPII_GPI_ERGLB_Ypt1p_Uso1p_bug1p_Bet3p_Bet5p_Trs20p_Trs23p_Trs31p_Trs33p COPII fusion
   H2O [cytoplasm] + GTP [cytoplasm] + YJL091C_GPI_G6_GPI_G2_COP [cytoplasm] => H+ [cytoplasm] + phosphate [cytoplasm] + GDP [cytoplasm] + YJL091C_GPI_G6 [Golgi]

5669. YJL091C GPI G6 mature GLER COPI formation Arf1p Gea1p Gea2p Rer1p Erd2p Cop1p Sec26p Sec27p Sec21p Ret2p Sec28p Ret3p
   2 H2O [cytoplasm] + 2 GTP [cytoplasm] + YJL091C_GPI_G6_mature [Golgi] => 2 H+ [cytoplasm] + 2 phosphate [cytoplasm] + 2 GDP [cytoplasm] + YJL091C_GPI_G6_mature_COPI_G1 [cytoplasm]

5670. YJL091C GPI G6 mature GLER COPI uncoating and fission Rer1p Ret2p Cop1p Sec27p Sec21p Bet1p
   YJL091C_GPI_G6_mature_COPI_G1 [cytoplasm] => YJL091C_mature [endoplasmic reticulum]

5671. YJL091C_GPI_G6_mature_GLER3_final demand
   YJL091C_mature [endoplasmic reticulum] => YJL091C_folding [endoplasmic reticulum membrane]

5672. r_0137_fwd_complex_formation
   YJL091C_folding [endoplasmic reticulum membrane] => r_0137_fwd_complex [cytoplasm]

5673. r_0137_rvs_complex_formation
   YJL091C_folding [endoplasmic reticulum membrane] => r_0137_rvs_complex [cytoplasm]

5674. YJL097W Signal peptidase
   H2O [cytoplasm] + YJL097W_translocate_3 [cytoplasm] => YJL097W [endoplasmic reticulum] + YJL097W_sp [endoplasmic reticulum]

5675. YJL097W_export sp to cytosol
   YJL097W_sp [endoplasmic reticulum] => YJL097W_sp [cytoplasm]

5676. YJL097W_ERADM_sec_Sbh1p_Sss1p_Ssh1p_Cdc48p_Ubx2p_Ufd1p_Npl4p_complex
   8 Ubiquitin_for_Transfer [cytoplasm] + YJL097W_misf_G5 [endoplasmic reticulum] => 8 Ubiquitin [cytoplasm] + YJL097W_misf_G6 [cytoplasm]

5677. YJL097W_COPII_common_ERGLA_Sec12p_Sar1p_Sec23p_Sec24p_Erv29p COPII formation
   YJL097W_COP_coated [endoplasmic reticulum] => YJL097W_COP_coated [cytoplasm]

5678. YJL097W_COPII_common_ERGLA_Ypt1p_Uso1p_bug1p_Bet3p_Bet5p_Trs20p_Trs23p_Trs31p_Trs33p COPII fusion
   H2O [cytoplasm] + GTP [cytoplasm] + YJL097W_COP_coated [cytoplasm] => H+ [cytoplasm] + phosphate [cytoplasm] + GDP [cytoplasm] + YJL097W [Golgi]

5679. YJL097W mature GLER COPI formation Arf1p Gea1p Gea2p Rer1p Erd2p Cop1p Sec26p Sec27p Sec21p Ret2p Sec28p Ret3p
   2 H2O [cytoplasm] + 2 GTP [cytoplasm] + YJL097W_mature [Golgi] => 2 H+ [cytoplasm] + 2 phosphate [cytoplasm] + 2 GDP [cytoplasm] + YJL097W_mature_COPI_G1 [cytoplasm]

5680. YJL097W mature GLER COPI uncoating and fission Rer1p Ret2p Cop1p Sec27p Sec21p Bet1p
   YJL097W_mature_COPI_G1 [cytoplasm] => YJL097W_mature [endoplasmic reticulum]

5681. YJL097W_mature_GLER3_final demand
   YJL097W_mature [endoplasmic reticulum] => YJL097W_folding [endoplasmic reticulum membrane]

5682. r_2168_fwd_complex_formation
   YJL097W_folding [endoplasmic reticulum membrane] => r_2168_fwd_complex [cytoplasm]

5683. r_2168_rvs_complex_formation
   YJL097W_folding [endoplasmic reticulum membrane] => r_2168_rvs_complex [cytoplasm]

5684. r_2169_fwd_complex_formation
   YJL097W_folding [endoplasmic reticulum membrane] => r_2169_fwd_complex [cytoplasm]

5685. r_2169_rvs_complex_formation
   YJL097W_folding [endoplasmic reticulum membrane] => r_2169_rvs_complex [cytoplasm]

5686. r_2170_fwd_complex_formation
   YJL097W_folding [endoplasmic reticulum membrane] => r_2170_fwd_complex [cytoplasm]

5687. r_2170_rvs_complex_formation
   YJL097W_folding [endoplasmic reticulum membrane] => r_2170_rvs_complex [cytoplasm]

5688. r_2171_fwd_complex_formation
   YJL097W_folding [endoplasmic reticulum membrane] => r_2171_fwd_complex [cytoplasm]

5689. r_2171_rvs_complex_formation
   YJL097W_folding [endoplasmic reticulum membrane] => r_2171_rvs_complex [cytoplasm]

5690. r_2172_fwd_complex_formation
   YJL097W_folding [endoplasmic reticulum membrane] => r_2172_fwd_complex [cytoplasm]

5691. r_2172_rvs_complex_formation
   YJL097W_folding [endoplasmic reticulum membrane] => r_2172_rvs_complex [cytoplasm]

5692. r_2173_fwd_complex_formation
   YJL097W_folding [endoplasmic reticulum membrane] => r_2173_fwd_complex [cytoplasm]

5693. r_2173_rvs_complex_formation
   YJL097W_folding [endoplasmic reticulum membrane] => r_2173_rvs_complex [cytoplasm]

5694. r_2174_fwd_complex_formation
   YJL097W_folding [endoplasmic reticulum membrane] => r_2174_fwd_complex [cytoplasm]

5695. r_2174_rvs_complex_formation
   YJL097W_folding [endoplasmic reticulum membrane] => r_2174_rvs_complex [cytoplasm]

5696. YJL100W_Post_translation_PSTA_sec_BIP_NEFS_complex
   15 H2O [cytoplasm] + 15 ATP [cytoplasm] + YJL100W_translocate_3 [cytoplasm] => 15 H+ [cytoplasm] + 15 phosphate [cytoplasm] + 15 ADP [cytoplasm] + YJL100W [endoplasmic reticulum]

5697. YJL100W_Survaliancecplx formation of misfoled protein_Yos9p_Hrd1p_Hrd3p
   8 Ubiquitin_for_Transfer [cytoplasm] + YJL100W_misf_G5 [endoplasmic reticulum] => 8 Ubiquitin [cytoplasm] + YJL100W_misf_G6 [cytoplasm]

5698. YJL100W_COPII_common_ERGLA_Sec12p_Sar1p_Sec23p_Sec24p_Erv29p COPII formation
   YJL100W_COP_coated [endoplasmic reticulum] => YJL100W_COP_coated [cytoplasm]

5699. YJL100W_COPII_common_ERGLA_Ypt1p_Uso1p_bug1p_Bet3p_Bet5p_Trs20p_Trs23p_Trs31p_Trs33p COPII fusion
   H2O [cytoplasm] + GTP [cytoplasm] + YJL100W_COP_coated [cytoplasm] => H+ [cytoplasm] + phosphate [cytoplasm] + GDP [cytoplasm] + YJL100W [Golgi]

5700. YJL100W mature LDSV Arf1p Sec3p Sec5p Sec6p Sec8p Sec10p Sec15p Exo70p Exo84p Sec4p Chc1p Clc1p
   H2O [cytoplasm] + GTP [cytoplasm] + YJL100W_mature [Golgi] => H+ [cytoplasm] + phosphate [cytoplasm] + GDP [cytoplasm] + YJL100W_folding [cell envelope]

5701. r_2820_1_complex_formation
   YJL100W_folding [cell envelope] => r_2820_1_complex [cytoplasm]

5702. r_2821_1_complex_formation
   YJL100W_folding [cell envelope] => r_2821_1_complex [cytoplasm]

5703. r_2822_1_complex_formation
   YJL100W_folding [cell envelope] => r_2822_1_complex [cytoplasm]

5704. r_2823_1_complex_formation
   YJL100W_folding [cell envelope] => r_2823_1_complex [cytoplasm]

5705. r_2824_1_complex_formation
   YJL100W_folding [cell envelope] => r_2824_1_complex [cytoplasm]

5706. r_2825_1_complex_formation
   YJL100W_folding [cell envelope] => r_2825_1_complex [cytoplasm]

5707. r_2826_1_complex_formation
   YJL100W_folding [cell envelope] => r_2826_1_complex [cytoplasm]

5708. r_2827_1_complex_formation
   YJL100W_folding [cell envelope] => r_2827_1_complex [cytoplasm]

5709. r_2828_complex_formation
   YJL100W_folding [cell envelope] => r_2828_complex [cytoplasm]

5710. r_2829_complex_formation
   YJL100W_folding [cell envelope] => r_2829_complex [cytoplasm]

5711. r_2830_complex_formation
   YJL100W_folding [cell envelope] => r_2830_complex [cytoplasm]

5712. r_2831_complex_formation
   YJL100W_folding [cell envelope] => r_2831_complex [cytoplasm]

5713. r_2832_complex_formation
   YJL100W_folding [cell envelope] => r_2832_complex [cytoplasm]

5714. r_2833_complex_formation
   YJL100W_folding [cell envelope] => r_2833_complex [cytoplasm]

5715. r_2834_complex_formation
   YJL100W_folding [cell envelope] => r_2834_complex [cytoplasm]

5716. r_2835_complex_formation
   YJL100W_folding [cell envelope] => r_2835_complex [cytoplasm]

5717. YJL129C Signal peptidase
   H2O [cytoplasm] + YJL129C_translocate_3 [cytoplasm] => YJL129C [endoplasmic reticulum] + YJL129C_sp [endoplasmic reticulum]

5718. YJL129C_export sp to cytosol
   YJL129C_sp [endoplasmic reticulum] => YJL129C_sp [cytoplasm]

5719. YJL129C_M9_Survaliancecplx formation of misfoled protein_Yos9p_Hrd1p_Hrd3p
   8 Ubiquitin_for_Transfer [cytoplasm] + YJL129C_M9_misf_G5 [endoplasmic reticulum] => 8 Ubiquitin [cytoplasm] + YJL129C_M9_misf_G6 [cytoplasm]

5720. YJL129C M9 ERAD sec Dsk2p Rad23p Png1p Uba1p complex
   YJL129C_M9_misf_G6 [cytoplasm] => 30 N-acetyl-alpha-D-glucosamine 1-phosphate [cytoplasm] + 105 D-mannose [endoplasmic reticulum] + YJL129C_misfolding [cytoplasm]

5721. YJL129C_M8_COPII_common_ERGLA_Sec12p_Sar1p_Sec23p_Sec24p_Erv29p COPII formation
   YJL129C_M8_COP_coated [endoplasmic reticulum] => YJL129C_M8_COP_coated [cytoplasm]

5722. YJL129C_M8_COPII_common_ERGLA_Ypt1p_Uso1p_bug1p_Bet3p_Bet5p_Trs20p_Trs23p_Trs31p_Trs33p COPII fusion
   H2O [cytoplasm] + GTP [cytoplasm] + YJL129C_M8_COP_coated [cytoplasm] => H+ [cytoplasm] + phosphate [cytoplasm] + GDP [cytoplasm] + YJL129C_M8 [Golgi]

5723. YJL129C M8 GNG G4 mature LDSV Arf1p Sec3p Sec5p Sec6p Sec8p Sec10p Sec15p Exo70p Exo84p Sec4p Chc1p Clc1p
   H2O [cytoplasm] + GTP [cytoplasm] + YJL129C_M8_GNG_G4_mature [Golgi] => H+ [cytoplasm] + phosphate [cytoplasm] + GDP [cytoplasm] + YJL129C_folding [cell envelope]

5724. r_1249_2_fwd_complex_formation
   YJL129C_folding [cell envelope] => r_1249_2_fwd_complex [cytoplasm]

5725. r_1249_2_rvs_complex_formation
   YJL129C_folding [cell envelope] => r_1249_2_rvs_complex [cytoplasm]

5726. Importing YJL133W into m
   YJL133W_peptide [cytoplasm] => YJL133W_peptide [mitochondrion]

5727. export YJL133W subunit from m
   YJL133W_subunit [mitochondrion] => YJL133W_subunit [cytoplasm]

5728. YJL134W_Post_translation_PSTA_sec_BIP_NEFS_complex
   10 H2O [cytoplasm] + 10 ATP [cytoplasm] + YJL134W_translocate_3 [cytoplasm] => 10 H+ [cytoplasm] + 10 phosphate [cytoplasm] + 10 ADP [cytoplasm] + YJL134W [endoplasmic reticulum]

5729. YJL134W_ERADM_sec_Sbh1p_Sss1p_Ssh1p_Cdc48p_Ubx2p_Ufd1p_Npl4p_complex
   8 Ubiquitin_for_Transfer [cytoplasm] + YJL134W_misf_G5 [endoplasmic reticulum] => 8 Ubiquitin [cytoplasm] + YJL134W_misf_G6 [cytoplasm]

5730. YJL134W_COPII_common_ERGLA_Sec12p_Sar1p_Sec23p_Sec24p_Erv29p COPII formation
   YJL134W_COP_coated [endoplasmic reticulum] => YJL134W_COP_coated [cytoplasm]

5731. YJL134W_COPII_common_ERGLA_Ypt1p_Uso1p_bug1p_Bet3p_Bet5p_Trs20p_Trs23p_Trs31p_Trs33p COPII fusion
   H2O [cytoplasm] + GTP [cytoplasm] + YJL134W_COP_coated [cytoplasm] => H+ [cytoplasm] + phosphate [cytoplasm] + GDP [cytoplasm] + YJL134W [Golgi]

5732. YJL134W mature GLER COPI formation Arf1p Gea1p Gea2p Rer1p Erd2p Cop1p Sec26p Sec27p Sec21p Ret2p Sec28p Ret3p
   2 H2O [cytoplasm] + 2 GTP [cytoplasm] + YJL134W_mature [Golgi] => 2 H+ [cytoplasm] + 2 phosphate [cytoplasm] + 2 GDP [cytoplasm] + YJL134W_mature_COPI_G1 [cytoplasm]

5733. YJL134W mature GLER COPI uncoating and fission Rer1p Ret2p Cop1p Sec27p Sec21p Bet1p
   YJL134W_mature_COPI_G1 [cytoplasm] => YJL134W_mature [endoplasmic reticulum]

5734. YJL134W_mature_GLER3_final demand
   YJL134W_mature [endoplasmic reticulum] => YJL134W_folding [endoplasmic reticulum membrane]

5735. r_1004_1_complex_formation
   YJL134W_folding [endoplasmic reticulum membrane] => r_1004_1_complex [cytoplasm]

5736. r_1005_1_complex_formation
   YJL134W_folding [endoplasmic reticulum membrane] => r_1005_1_complex [cytoplasm]

5737. YJL137C_Post_translation_PSTA_sec_BIP_NEFS_complex
   10 H2O [cytoplasm] + 10 ATP [cytoplasm] + YJL137C_translocate_3 [cytoplasm] => 10 H+ [cytoplasm] + 10 phosphate [cytoplasm] + 10 ADP [cytoplasm] + YJL137C [endoplasmic reticulum]

5738. YJL137C_OG_M1_Survaliancecplx formation of misfoled protein_Yos9p_Hrd1p_Hrd3p
   8 Ubiquitin_for_Transfer [cytoplasm] + YJL137C_OG_M1_misf_G5 [endoplasmic reticulum] => 8 Ubiquitin [cytoplasm] + YJL137C_OG_M1_misf_G6 [cytoplasm]

5739. YJL137C OG M1 ERAD sec Dsk2p Rad23p Png1p Uba1p complex
   YJL137C_OG_M1_misf_G6 [cytoplasm] => 3 D-mannose [endoplasmic reticulum] + YJL137C_misfolding [cytoplasm]

5740. YJL137C_OG_M1_COPII_common_ERGLA_Sec12p_Sar1p_Sec23p_Sec24p_Erv29p COPII formation
   YJL137C_OG_M1_COP_coated [endoplasmic reticulum] => YJL137C_OG_M1_COP_coated [cytoplasm]

5741. YJL137C_OG_M1_COPII_common_ERGLA_Ypt1p_Uso1p_bug1p_Bet3p_Bet5p_Trs20p_Trs23p_Trs31p_Trs33p COPII fusion
   H2O [cytoplasm] + GTP [cytoplasm] + YJL137C_OG_M1_COP_coated [cytoplasm] => H+ [cytoplasm] + phosphate [cytoplasm] + GDP [cytoplasm] + YJL137C_OG_M1 [Golgi]

5742. YJL137C OG M1 GOG G2 mature transportFromGolgiToOthercompartment
   YJL137C_OG_M1_GOG_G2_mature [Golgi] => YJL137C_folding [cytoplasm]

5743. r_0510_3_complex_formation
   YJL137C_folding [cytoplasm] + 4 YLR258W_folding [nucleus] => r_0510_3_complex [cytoplasm]

5744. YJL139C Signal peptidase
   H2O [cytoplasm] + YJL139C_translocate_3 [cytoplasm] => YJL139C [endoplasmic reticulum] + YJL139C_sp [endoplasmic reticulum]

5745. YJL139C_export sp to cytosol
   YJL139C_sp [endoplasmic reticulum] => YJL139C_sp [cytoplasm]

5746. YJL139C_M9_Survaliancecplx formation of misfoled protein_Yos9p_Hrd1p_Hrd3p
   8 Ubiquitin_for_Transfer [cytoplasm] + YJL139C_M9_misf_G5 [endoplasmic reticulum] => 8 Ubiquitin [cytoplasm] + YJL139C_M9_misf_G6 [cytoplasm]

5747. YJL139C M9 ERAD sec Dsk2p Rad23p Png1p Uba1p complex
   YJL139C_M9_misf_G6 [cytoplasm] => 10 N-acetyl-alpha-D-glucosamine 1-phosphate [cytoplasm] + 35 D-mannose [endoplasmic reticulum] + YJL139C_misfolding [cytoplasm]

5748. YJL139C_M8_COPII_common_ERGLA_Sec12p_Sar1p_Sec23p_Sec24p_Erv29p COPII formation
   YJL139C_M8_COP_coated [endoplasmic reticulum] => YJL139C_M8_COP_coated [cytoplasm]

5749. YJL139C_M8_COPII_common_ERGLA_Ypt1p_Uso1p_bug1p_Bet3p_Bet5p_Trs20p_Trs23p_Trs31p_Trs33p COPII fusion
   H2O [cytoplasm] + GTP [cytoplasm] + YJL139C_M8_COP_coated [cytoplasm] => H+ [cytoplasm] + phosphate [cytoplasm] + GDP [cytoplasm] + YJL139C_M8 [Golgi]

5750. YJL139C M8 GNG G4 mature transportFromGolgiToOthercompartment
   YJL139C_M8_GNG_G4_mature [Golgi] => YJL139C_folding [Golgi membrane]

5751. r_0192_4_complex_formation
   YJL139C_folding [Golgi membrane] => r_0192_4_complex [cytoplasm]

5752. Importing YJL166W into m
   YJL166W_peptide [cytoplasm] => YJL166W_peptide [mitochondrion]

5753. export YJL166W subunit from m
   YJL166W_subunit [mitochondrion] => YJL166W_subunit [cytoplasm]

5754. Importing YJL168C into n
   YJL168C_peptide [cytoplasm] => YJL168C_peptide [nucleus]

5755. export YJL168C subunit from n
   YJL168C_subunit [nucleus] => YJL168C_subunit [cytoplasm]

5756. Importing YJL180C into m
   YJL180C_peptide [cytoplasm] => YJL180C_peptide [mitochondrion]

5757. export YJL180C subunit from m
   YJL180C_subunit [mitochondrion] => YJL180C_subunit [cytoplasm]

5758. YJL196C_Post_translation_PSTA_sec_BIP_NEFS_complex
   8 H2O [cytoplasm] + 8 ATP [cytoplasm] + YJL196C_translocate_3 [cytoplasm] => 8 H+ [cytoplasm] + 8 phosphate [cytoplasm] + 8 ADP [cytoplasm] + YJL196C [endoplasmic reticulum]

5759. YJL196C_ERADM_sec_Sbh1p_Sss1p_Ssh1p_Cdc48p_Ubx2p_Ufd1p_Npl4p_complex
   8 Ubiquitin_for_Transfer [cytoplasm] + YJL196C_misf_G5 [endoplasmic reticulum] => 8 Ubiquitin [cytoplasm] + YJL196C_misf_G6 [cytoplasm]

5760. YJL196C_COPII_common_ERGLA_Sec12p_Sar1p_Sec23p_Sec24p_Erv29p COPII formation
   YJL196C_COP_coated [endoplasmic reticulum] => YJL196C_COP_coated [cytoplasm]

5761. YJL196C_COPII_common_ERGLA_Ypt1p_Uso1p_bug1p_Bet3p_Bet5p_Trs20p_Trs23p_Trs31p_Trs33p COPII fusion
   H2O [cytoplasm] + GTP [cytoplasm] + YJL196C_COP_coated [cytoplasm] => H+ [cytoplasm] + phosphate [cytoplasm] + GDP [cytoplasm] + YJL196C [Golgi]

5762. YJL196C mature GLER COPI formation Arf1p Gea1p Gea2p Rer1p Erd2p Cop1p Sec26p Sec27p Sec21p Ret2p Sec28p Ret3p
   2 H2O [cytoplasm] + 2 GTP [cytoplasm] + YJL196C_mature [Golgi] => 2 H+ [cytoplasm] + 2 phosphate [cytoplasm] + 2 GDP [cytoplasm] + YJL196C_mature_COPI_G1 [cytoplasm]

5763. YJL196C mature GLER COPI uncoating and fission Rer1p Ret2p Cop1p Sec27p Sec21p Bet1p
   YJL196C_mature_COPI_G1 [cytoplasm] => YJL196C_mature [endoplasmic reticulum]

5764. YJL198W_Post_translation_PSTA_sec_BIP_NEFS_complex
   22 H2O [cytoplasm] + 22 ATP [cytoplasm] + YJL198W_translocate_3 [cytoplasm] => 22 H+ [cytoplasm] + 22 phosphate [cytoplasm] + 22 ADP [cytoplasm] + YJL198W [endoplasmic reticulum]

5765. YJL198W_Survaliancecplx formation of misfoled protein_Yos9p_Hrd1p_Hrd3p
   8 Ubiquitin_for_Transfer [cytoplasm] + YJL198W_misf_G5 [endoplasmic reticulum] => 8 Ubiquitin [cytoplasm] + YJL198W_misf_G6 [cytoplasm]

5766. YJL198W_COPII_common_ERGLA_Sec12p_Sar1p_Sec23p_Sec24p_Erv29p COPII formation
   YJL198W_COP_coated [endoplasmic reticulum] => YJL198W_COP_coated [cytoplasm]

5767. YJL198W_COPII_common_ERGLA_Ypt1p_Uso1p_bug1p_Bet3p_Bet5p_Trs20p_Trs23p_Trs31p_Trs33p COPII fusion
   H2O [cytoplasm] + GTP [cytoplasm] + YJL198W_COP_coated [cytoplasm] => H+ [cytoplasm] + phosphate [cytoplasm] + GDP [cytoplasm] + YJL198W [Golgi]

5768. YJL198W mature LDSV Arf1p Sec3p Sec5p Sec6p Sec8p Sec10p Sec15p Exo70p Exo84p Sec4p Chc1p Clc1p
   H2O [cytoplasm] + GTP [cytoplasm] + YJL198W_mature [Golgi] => H+ [cytoplasm] + phosphate [cytoplasm] + GDP [cytoplasm] + YJL198W_folding [cell envelope]

5769. r_1244_3_fwd_complex_formation
   YJL198W_folding [cell envelope] => r_1244_3_fwd_complex [cytoplasm]

5770. r_1244_3_rvs_complex_formation
   YJL198W_folding [cell envelope] => r_1244_3_rvs_complex [cytoplasm]

5771. r_3605_2_fwd_complex_formation
   YJL198W_folding [cell envelope] => r_3605_2_fwd_complex [cytoplasm]

5772. r_3605_2_rvs_complex_formation
   YJL198W_folding [cell envelope] => r_3605_2_rvs_complex [cytoplasm]

5773. Importing YJL200C into m
   YJL200C_peptide [cytoplasm] => YJL200C_peptide [mitochondrion]

5774. export YJL200C subunit from m
   YJL200C_subunit [mitochondrion] => YJL200C_subunit [cytoplasm]

5775. YJL212C_Post_translation_PSTA_sec_BIP_NEFS_complex
   20 H2O [cytoplasm] + 20 ATP [cytoplasm] + YJL212C_translocate_3 [cytoplasm] => 20 H+ [cytoplasm] + 20 phosphate [cytoplasm] + 20 ADP [cytoplasm] + YJL212C [endoplasmic reticulum]

5776. YJL212C_M9_Survaliancecplx formation of misfoled protein_Yos9p_Hrd1p_Hrd3p
   8 Ubiquitin_for_Transfer [cytoplasm] + YJL212C_M9_misf_G5 [endoplasmic reticulum] => 8 Ubiquitin [cytoplasm] + YJL212C_M9_misf_G6 [cytoplasm]

5777. YJL212C M9 ERAD sec Dsk2p Rad23p Png1p Uba1p complex
   YJL212C_M9_misf_G6 [cytoplasm] => 4 N-acetyl-alpha-D-glucosamine 1-phosphate [cytoplasm] + 14 D-mannose [endoplasmic reticulum] + YJL212C_misfolding [cytoplasm]

5778. YJL212C_M8_COPII_common_ERGLA_Sec12p_Sar1p_Sec23p_Sec24p_Erv29p COPII formation
   YJL212C_M8_COP_coated [endoplasmic reticulum] => YJL212C_M8_COP_coated [cytoplasm]

5779. YJL212C_M8_COPII_common_ERGLA_Ypt1p_Uso1p_bug1p_Bet3p_Bet5p_Trs20p_Trs23p_Trs31p_Trs33p COPII fusion
   H2O [cytoplasm] + GTP [cytoplasm] + YJL212C_M8_COP_coated [cytoplasm] => H+ [cytoplasm] + phosphate [cytoplasm] + GDP [cytoplasm] + YJL212C_M8 [Golgi]